# Protein processing in endoplasmic reticulum - Rhodopseudomonas palustris HaA2
KEGG pathway rpb04141
Organism: Rhodopseudomonas palustris HaA2 (Prokaryotes > Bacteria > Alphaproteobacteria > Rhodopseudomonas)
The steps and any description are KEGG's general ones. This genome's genes are matched to them by orthology.
Class: Genetic Information Processing > Folding, sorting and degradation

Genes
  RPB_4692: Heat shock protein Hsp90 [K04079]
  RPB_2802: heat shock protein Hsp20 [K13993]
